# Cardiolipin Biosynthesis CL(14:0/15:0/17:0/21:0) (SMP0273786)

Organism: Mus musculus
Category: Metabolite Pathway / Metabolic

## Description
Cardiolipin (CL) is an important component of the inner mitochondrial membrane where it constitutes about 20% of the total lipid composition. It is essential for the optimal function of numerous enzymes that are involved in mitochondrial energy metabolism (Wikipedia). Cardiolipin biosynthesis occurs mainly in the mitochondria, but there also exists an alternative synthesis route for CDP-diacylglycerol that takes place in the endoplasmic reticulum. This second route may supplement this pathway. All membrane-localized enzymes are coloured dark green in the image. First, dihydroxyacetone phosphate (or glycerone phosphate) from glycolysis is used by the cytosolic enzyme glycerol-3-phosphate dehydrogenase [NAD(+)] to synthesize sn-glycerol 3-phosphate. Second, the mitochondrial outer membrane enzyme glycerol-3-phosphate acyltransferase esterifies an acyl-group to the sn-1 position of sn-glycerol 3-phosphate to form 1-acyl-sn-glycerol 3-phosphate (lysophosphatidic acid or LPA). Third, the enzyme 1-acyl-sn-glycerol-3-phosphate acyltransferase converts LPA into phosphatidic acid (PA or 1,2-diacyl-sn-glycerol 3-phosphate) by esterifying an acyl-group to the sn-2 position of the glycerol backbone. PA is then transferred to the inner mitochondrial membrane to continue cardiolipin synthesis. Fourth, magnesium-dependent phosphatidate cytidylyltransferase catalyzes the conversion of PA into CDP-diacylglycerol. Fifth, CDP-diacylglycerol--glycerol-3-phosphate 3-phosphatidyltransferase synthesizes phosphatidylglycerophosphate (PGP). Sixth, phosphatidylglycerophosphatase and protein-tyrosine phosphatase dephosphorylates PGP to form phosphatidylglycerol (PG). Last, cardiolipin synthase catalyzes the synthesis of cardiolipin by transferring a phosphatidyl group from a second CDP-diacylglycerol to PG. It requires a divalent metal cation cofactor.

## References
PMID 3027100, PMID 3755721, PMID 3015943, PMID 1721057, PMID 16682971, PMID 16141072